# Pentose phosphate pathway - Mycobacterium sp. MOTT36Y
KEGG pathway mmm00030
Organism: Mycobacterium sp. MOTT36Y (Prokaryotes > Bacteria > Actinomycetota > Mycobacterium)
Derived from the reference map by orthology, which does not show that the pathway is active here.
Class: Metabolism > Carbohydrate metabolism

The pentose phosphate pathway is a process of glucose turnover that produces NADPH as reducing equivalents and pentoses as essential parts of nucleotides. There are two different phases in the pathway. One is irreversible oxidative phase in which glucose-6P is converted to ribulose-5P by oxidative decarboxylation, and NADPH is generated. The other is reversible non-oxidative phase in which phosphorylated sugars are interconverted to generate xylulose-5P, ribulose-5P, and ribose-5P. Phosphoribosyl pyrophosphate (PRPP) formed from ribose-5P is an activated compound used in the biosynthesis of histidine and purine/pyrimidine nucleotides. This pathway map also shows the Entner-Doudoroff pathway where 6-P-gluconate is dehydrated and then cleaved into pyruvate and glyceraldehyde-3P.

Pentose phosphate pathway (Pentose phosphate cycle) (module M00004, complete in this genome)
(1) beta-D-Glucose 6-phosphate => D-Glucono-1,5-lactone 6-phosphate. beta-D-Glucose 6-phosphate + NADP+ <=> D-Glucono-1,5-lactone 6-phosphate + NADPH + H+ (R02736, EC 1.1.1.363, 1.1.1.49). Catalysed by glucose-6-phosphate 1-dehydrogenase: W7S_05635, W7S_12345, W7S_15960. Alternatively: beta-D-Glucose 6-phosphate + NAD+ <=> D-Glucono-1,5-lactone 6-phosphate + NADH + H+ (R10907, EC 1.1.1.363). Catalysed by glucose-6-phosphate 1-dehydrogenase: W7S_05635, W7S_12345, W7S_15960.
(2) D-Glucono-1,5-lactone 6-phosphate => 6-Phospho-D-gluconate. D-Glucono-1,5-lactone 6-phosphate + H2O <=> 6-Phospho-D-gluconate (R02035, EC 3.1.1.31). Catalysed by 6-phosphogluconolactonase: W7S_15970.
(3) 6-Phospho-D-gluconate => D-Ribulose 5-phosphate. 6-Phospho-D-gluconate + NADP+ <=> D-Ribulose 5-phosphate + CO2 + NADPH + H+ (R01528, EC 1.1.1.44). Catalysed by 6-phosphogluconate dehydrogenase: W7S_05640, W7S_13115. Alternatively: 6-Phospho-D-gluconate + NAD+ <=> D-Ribulose 5-phosphate + CO2 + NADH + H+ (R10221, EC 1.1.1.343). Catalysed by 6-phosphogluconate dehydrogenase: W7S_05640, W7S_13115.
(4) D-Ribulose 5-phosphate <=> D-Xylulose 5-phosphate (R01529, EC 5.1.3.1). Catalysed by ribulose-phosphate 3-epimerase: W7S_16120.
(5) From the product of step 3: D-Ribulose 5-phosphate <=> D-Ribose 5-phosphate. D-Ribose 5-phosphate <=> D-Ribulose 5-phosphate (R01056, EC 5.3.1.6). Catalysed by ribose 5-phosphate isomerase B: W7S_07510.
(6) D-Ribose 5-phosphate + D-Xylulose 5-phosphate <=> Sedoheptulose 7-phosphate + D-Glyceraldehyde 3-phosphate. Sedoheptulose 7-phosphate + D-Glyceraldehyde 3-phosphate <=> D-Ribose 5-phosphate + D-Xylulose 5-phosphate (R01641, EC 2.2.1.1). Catalysed by transketolase: W7S_15950.
(7) Sedoheptulose 7-phosphate + D-Glyceraldehyde 3-phosphate <=> D-Erythrose 4-phosphate + D-Fructose 6-phosphate (R08575, EC 2.2.1.2). Catalysed by transaldolase: W7S_15810, W7S_15955.
(8) D-Erythrose 4-phosphate + D-Xylulose 5-phosphate <=> D-Fructose 6-phosphate + D-Glyceraldehyde 3-phosphate. D-Fructose 6-phosphate + D-Glyceraldehyde 3-phosphate <=> D-Erythrose 4-phosphate + D-Xylulose 5-phosphate (R01067, EC 2.2.1.1). Catalysed by transketolase: W7S_15950.
(9) D-Fructose 6-phosphate <=> alpha-D-Glucose 6-phosphate. alpha-D-Glucose 6-phosphate <=> D-Fructose 6-phosphate (R13199, EC 5.3.1.9). Catalysed by glucose-6-phosphate isomerase: pgi (W7S_04640).
(10) alpha-D-Glucose 6-phosphate <=> beta-D-Glucose 6-phosphate (R02739, EC 5.3.1.9). Catalysed by glucose-6-phosphate isomerase: pgi.

Formaldehyde assimilation, ribulose monophosphate pathway (module M00345, partly present)
(1) D-Ribulose 5-phosphate + Formaldehyde <=> D-arabino-Hex-3-ulose 6-phosphate. Reaction R05338. No gene is listed for this step.
(2) D-arabino-Hex-3-ulose 6-phosphate <=> D-Fructose 6-phosphate. Reaction R05339. No gene is listed for this step.
(3) D-Fructose 6-phosphate => D-Fructose 1,6-bisphosphate. ATP + D-Fructose 6-phosphate <=> ADP + D-Fructose 1,6-bisphosphate (R00756, EC 2.7.1.11). Catalysed by ATP-dependent phosphofructokinase / diphosphate-dependent phosphofructokinase: W7S_18395.
(4) D-Fructose 1,6-bisphosphate <=> D-Glyceraldehyde 3-phosphate. D-Fructose 1,6-bisphosphate <=> Glycerone phosphate + D-Glyceraldehyde 3-phosphate (R01068, EC 4.1.2.13). Catalysed by fructose-bisphosphate aldolase, class I: W7S_25620; fructose-bisphosphate aldolase, class II: W7S_23560.

Further reactions
* D-Ribose 5-phosphate <=> 5-Phospho-alpha-D-ribose 1-diphosphate. ATP + D-Ribose 5-phosphate <=> AMP + 5-Phospho-alpha-D-ribose 1-diphosphate (R01049, EC 2.7.6.1). Catalysed by ribose-phosphate pyrophosphokinase: W7S_05190.
* D-Xylulose 5-phosphate => D-Glyceraldehyde 3-phosphate. D-Xylulose 5-phosphate + Orthophosphate <=> Acetyl phosphate + D-Glyceraldehyde 3-phosphate + H2O (R01621, EC 4.1.2.9). Catalysed by xylulose-5-phosphate/fructose-6-phosphate phosphoketolase: W7S_13035.
* D-Fructose 6-phosphate <=> D-Fructose 1,6-bisphosphate. Diphosphate + D-Fructose 6-phosphate <=> Orthophosphate + D-Fructose 1,6-bisphosphate (R00764, EC 2.7.1.90). Catalysed by ATP-dependent phosphofructokinase / diphosphate-dependent phosphofructokinase: W7S_18395.
* D-Fructose 1,6-bisphosphate => D-Fructose 6-phosphate. D-Fructose 1,6-bisphosphate + H2O <=> D-Fructose 6-phosphate + Orthophosphate (R00762, EC 3.1.3.11). Catalysed by fructose-1,6-bisphosphatase II: glpX (W7S_05515).
* alpha-D-Glucose 6-phosphate <=> beta-D-Fructose 6-phosphate (R02740, EC 5.3.1.9). Catalysed by glucose-6-phosphate isomerase: pgi.
* D-Gluconic acid => 6-Phospho-D-gluconate. ATP + D-Gluconic acid <=> ADP + 6-Phospho-D-gluconate (R01737, EC 2.7.1.12). Catalysed by gluconokinase: W7S_11915.
* D-Ribose <=> D-Ribose 5-phosphate. ATP + D-Ribose <=> ADP + D-Ribose 5-phosphate (R01051, EC 2.7.1.15). Catalysed by ribokinase: W7S_01490, W7S_07660.
* alpha-D-Ribose 1-phosphate <=> D-Ribose 5-phosphate (R01057, EC 5.4.2.2). Catalysed by phosphoglucomutase: W7S_19050.
* 2-Deoxy-D-ribose 5-phosphate <=> D-Glyceraldehyde 3-phosphate. 2-Deoxy-D-ribose 5-phosphate <=> D-Glyceraldehyde 3-phosphate + Acetaldehyde (R01066, EC 4.1.2.4). Catalysed by deoxyribose-phosphate aldolase: W7S_22945.
* Deoxyribose <=> 2-Deoxy-D-ribose 5-phosphate. 2-Deoxy-D-ribose 5-phosphate + ADP <=> Deoxyribose + ATP (R02750, EC 2.7.1.15). Catalysed by ribokinase: W7S_01490, W7S_07660.

Modules complete in this genome
* Pentose phosphate pathway (Pentose phosphate cycle) (M00004)
* PRPP biosynthesis, ribose-5P => PRPP (M00005)
* Pentose phosphate pathway, oxidative phase, glucose-6P => ribulose-5P (M00006)
* Pentose phosphate pathway, non-oxidative phase, fructose-6P => ribose-5P (M00007)
